A KEGG organism pathway
Organism: Thermotoga sp. Cell2 (Prokaryotes > Bacteria > Thermotogota > Thermotoga)
Projected from a reference pathway through KEGG orthologs, so not all of it need apply to this organism.
Only part of this genome's gene assignments is listed here.

Reaction sequence 1 (genes listed for only part of it):
(1) UDP-N-acetyl-alpha-D-glucosamine => UDP-N-acetyl-2-amino-2-deoxy-D-glucuronate. UDP-N-acetyl-alpha-D-glucosamine + 2 NAD+ + H2O <=> UDP-N-acetyl-2-amino-2-deoxy-D-glucuronate + 2 NADH + 2 H+ (R00421, EC 1.1.1.136). Catalysed by UDP-N-acetyl-D-glucosamine dehydrogenase: CELL2_01830.
(2) UDP-N-acetyl-2-amino-2-deoxy-D-glucuronate => UDP-2-acetamido-2-deoxy-alpha-D-ribo-hex-3-uluronate. UDP-N-acetyl-2-amino-2-deoxy-D-glucuronate + NAD+ <=> UDP-2-acetamido-2-deoxy-alpha-D-ribo-hex-3-uluronate + NADH + H+ (R10140, EC 1.1.1.335). Catalysed by UDP-N-acetyl-2-amino-2-deoxyglucuronate dehydrogenase: CELL2_01820.
(3) UDP-2-acetamido-2-deoxy-alpha-D-ribo-hex-3-uluronate => UDP-2-acetamido-3-amino-2,3-dideoxy-alpha-D-glucuronate. Reaction R10141.
(4) UDP-2-acetamido-3-amino-2,3-dideoxy-alpha-D-glucuronate => UDP-2,3-diacetamido-2,3-dideoxy-alpha-D-glucuronate. Reaction R10100.
(5) UDP-2,3-diacetamido-2,3-dideoxy-alpha-D-glucuronate <=> UDP-2,3-diacetamido-2,3-dideoxy-alpha-D-mannuronate (R09600, EC 5.1.3.23). Catalysed by UDP-GlcNAc3NAcA epimerase: CELL2_01685.

Further reactions:
- UDP-glucose => UDP-glucuronate. UDP-glucose + H2O + 2 NAD+ <=> UDP-glucuronate + 2 NADH + 2 H+ (R00286, EC 1.1.1.22). Catalysed by UDPglucose 6-dehydrogenase: CELL2_01590.
- D-Glucose 1-phosphate => dTDP-glucose. dTTP + D-Glucose 1-phosphate <=> Diphosphate + dTDP-glucose (R02328, EC 2.7.7.24). Catalysed by glucose-1-phosphate thymidylyltransferase: CELL2_00350.
- GDP-4-dehydro-6-deoxy-D-mannose => GDP-4-amino-4,6-dideoxy-alpha-D-mannose. GDP-4-amino-4,6-dideoxy-alpha-D-mannose + 2-Oxoglutarate <=> GDP-4-dehydro-6-deoxy-D-mannose + L-Glutamate (R10460, EC 2.6.1.102). Catalysed by perosamine synthetase: CELL2_01885.
- UDP-N-acetyl-alpha-D-glucosamine <=> UDP-N-acetyl-D-mannosamine (R00420, EC 5.1.3.14). Catalysed by UDP-N-acetylglucosamine 2-epimerase (non-hydrolysing): CELL2_08890.
- D-Mannose 1-phosphate <=> GDP-mannose. GTP + D-Mannose 1-phosphate <=> Diphosphate + GDP-mannose (R00885, EC 2.7.7.13). Catalysed by mannose-1-phosphate guanylyltransferase: CELL2_08895.
- N-Acetyl-alpha-D-glucosamine 1-phosphate => UDP-N-acetyl-alpha-D-glucosamine. UTP + N-Acetyl-alpha-D-glucosamine 1-phosphate <=> Diphosphate + UDP-N-acetyl-alpha-D-glucosamine (R00416, EC 2.7.7.23). Catalysed by bifunctional UDP-N-acetylglucosamine pyrophosphorylase / glucosamine-1-phosphate N-acetyltransferase: glmU (CELL2_06120).

The pathway described above: O-Antigen nucleotide sugar biosynthesis - Thermotoga sp. Cell2
KEGG pathway thz00541
Class: Metabolism > Glycan biosynthesis and metabolism
